Valine, leucine and isoleucine biosynthesis in Pseudohongiella spirulinae
Subsystem of KBase model GCF_001444425.1, a genome-scale metabolic model of Pseudohongiella spirulinae. It holds 9 reactions and 8 genes.
The model file names no subsystems; reactions are grouped by the subsystem or pathway that their identifiers have in BiGG, VMH, KEGG or MetaCyc, so a group may be only a fragment of its pathway.

1. acetyl-CoA:3-methyl-2-oxobutanoate C-acetyltransferase (thioester-hydrolysing, carboxymethyl-forming) (rxn00902_c0), EC 2.3.3.13, 4.1.3.12
   H2O + Acetyl-CoA + 3-Methyl-2-oxobutanoate -> CoA + H+ + 2-Isopropylmalate  (cytosol)
   Genes: PS2015_RS05975

2. 2-Isopropylmalate hydro-lyase (rxn02789_c0), EC 4.2.1.33
   2-Isopropylmalate <-> H2O + 2-Isopropylmaleate  (cytosol)
   Genes: PS2015_RS09265 or PS2015_RS09270 or (PS2015_RS09270 and PS2015_RS09265)

3. 3-Isopropylmalate hydro-lyase (rxn02811_c0), EC 4.2.1.33
   3-Isopropylmalate <-> H2O + 2-Isopropylmaleate  (cytosol)
   Genes: PS2015_RS09265 or PS2015_RS09270 or (PS2015_RS09270 and PS2015_RS09265)

4. (S)-2-Aceto-2-hydroxybutanoate:NADP+ oxidoreductase (isomerizing) (rxn03436_c0), EC 1.1.1.86, 5.4.99.3
   2-Aceto-2-hydroxybutanoate <-> (R)-3-Hydroxy-3-methyl-2-oxopentanoate  (cytosol)
   Genes: PS2015_RS10670

5. (R)-2,3-Dihydroxy-3-methylpentanoate:NADP+ oxidoreductase (isomerizing) (rxn03435_c0), EC 1.1.1.86
   NADP + 2,3-Dihydroxy-3-methylvalerate <-> NADPH + H+ + (R)-3-Hydroxy-3-methyl-2-oxopentanoate  (cytosol)
   Genes: PS2015_RS10670

6. 3-Isopropylmalate:NAD+ oxidoreductase (rxn03062_c0), EC 1.1.1.85
   NAD + 3-Isopropylmalate <-> NADH + H+ + 2-isopropyl-3-oxosuccinate  (cytosol)
   Genes: PS2015_RS05845

7. L-Isoleucine:NAD+ oxidoreductase(deaminating) (rxn01573_c0), EC 1.4.1.9
   H2O + NAD + L-Isoleucine <-> NADH + NH3 + H+ + 3MOP  (cytosol)
   Genes: PS2015_RS04170

8. (R)-2,3-Dihydroxy-3-methylpentanoate hydro-lyase (rxn03437_c0), EC 4.2.1.9
   2,3-Dihydroxy-3-methylvalerate -> H2O + 3MOP  (cytosol)
   Genes: PS2015_RS14205 and PS2015_RS13880

9. (R)-2,3-Dihydroxy-3-methylbutanoate:NADP+ oxidoreductase (isomerizing) (rxn03068_c0), EC 1.1.1.86
   NADP + 2,3-Dihydroxy-isovalerate <-> NADPH + H+ + 2-Oxo-3-hydroxyisovalerate  (cytosol)
   Genes: PS2015_RS10670